One subsystem of SRR9220378.asm1 (Gibbons-Lab/2021_microbiome_course_data), a genome-scale metabolic model of an organism or community that the file does not name: 158 reactions and 125 genes.
The model file names no subsystems; reactions are grouped by the subsystem or pathway that their identifiers have in BiGG, VMH, KEGG or MetaCyc, so a group may be only a fragment of its pathway.

1. 2 Phosphoglycolate transport inout via proton symport
   2-Phosphoglycolate [extracellular space] + H+ [extracellular space] <-> 2-Phosphoglycolate [cytosol] + H+ [cytosol]

2. 3 methylbutanoic acid transport H symport
   3 methylbutanoic acid [cytosol] + H+ [cytosol] <-> 3 methylbutanoic acid [extracellular space] + H+ [extracellular space]

3. MNXR68734
   4-Hydroxy-benzyl alcohol [extracellular space] <-> 4-Hydroxy-benzyl alcohol [cytosol]

4. Trans-4-Hydroxy-L-proline transport (transport mechanism unknown - evidence from biolog data)
   Trans 4 Hydroxy L proline [extracellular space] <-> Trans 4 Hydroxy L proline [cytosol]

5. 5-Dehydro-D-gluconate transport (transport mechanism unknown - evidence from biolog data)
   5-Dehydro-D-gluconate [extracellular space] <-> 5-Dehydro-D-gluconate [cytosol]

6. Acetoacetate transport (transport mechanism unknown - evidence from biolog data)
   Acetoacetate [extracellular space] <-> Acetoacetate [cytosol]

7. N-Acetyl-D-glucosamine transport via PEP:Pyr PTS
   N-Acetyl-D-glucosamine [extracellular space] + Phosphoenolpyruvate [cytosol] -> N-Acetyl-D-glucosamine 6-phosphate [cytosol] + Pyruvate [cytosol]
   Genes: k141_12_114 or k141_12_308 or (k141_12_114 and k141_12_308)

8. Galactose transport via PTS
   D-Galactose [extracellular space] + Phosphoenolpyruvate [cytosol] <-> D-Galactose 6-phosphate [cytosol] + Pyruvate [cytosol]
   Genes: k141_12_308

9. L-alanine transport via ABC system
   L-Alanine [extracellular space] + ATP [cytosol] + H2O [cytosol] -> ADP [cytosol] + L-Alanine [cytosol] + H+ [cytosol] + Phosphate [cytosol]
   Genes: k141_12_6 or k141_16_186 or k141_16_301 or k141_16_418 or k141_16_419 or (k141_12_29 and k141_12_30 and k141_12_31 and k141_12_32)

10. ARBT6Pt
   Arbutin 6-phosphate [extracellular space] <-> Arbutin 6-phosphate [cytosol]

11. Arbutin transport via PEPPyr PTS
   Arbutin [extracellular space] + Phosphoenolpyruvate [cytosol] -> Arbutin 6-phosphate [cytosol] + Pyruvate [cytosol]
   Genes: k141_12_308 or (k141_12_114 and k141_12_308)

12. L-arabinose transport via ABC system, EC 3.6.3.17
   L-Arabinose [extracellular space] + ATP [cytosol] + H2O [cytosol] -> ADP [cytosol] + L-Arabinose [cytosol] + H+ [cytosol] + Phosphate [cytosol]
   Genes: k141_13_8 and k141_15_6 and k141_19_39

13. L-arabinose transport via proton symport
   L-Arabinose [extracellular space] + H+ [extracellular space] -> L-Arabinose [cytosol] + H+ [cytosol]
   Genes: k141_12_97 or k141_15_6

14. L-ascorbate transport via PEP:Pyr PTS
   L-Ascorbate [extracellular space] + Phosphoenolpyruvate [cytosol] -> L-ascorbate-6-phosphate [cytosol] + Pyruvate [cytosol]
   Genes: k141_12_308

15. L-aspartate transport via ABC system, EC 3.6.3.21
   L-Aspartate [extracellular space] + ATP [cytosol] + H2O [cytosol] -> ADP [cytosol] + L-Aspartate [cytosol] + H+ [cytosol] + Phosphate [cytosol]
   Genes: k141_12_6 or k141_16_186 or k141_16_301 or k141_16_417 or k141_16_418 or k141_16_419 or (k141_16_418 and k141_16_419)

16. Beta Alanine transport in via proton symport
   Beta-Alanine [extracellular space] + H+ [extracellular space] -> Beta-Alanine [cytosol] + H+ [cytosol]
   Genes: k141_6_131

17. Biotin ABC transporter
   ATP [cytosol] + Biotin [extracellular space] + H2O [cytosol] -> ADP [cytosol] + Biotin [cytosol] + H+ [cytosol] + Phosphate [cytosol]
   Genes: k141_10_74

18. Benzaldehyde transport
   Benzaldehyde [cytosol] <-> Benzaldehyde [extracellular space]

19. Calcium efflux  via ABC system, EC 3.6.3.8
   ATP [cytosol] + Calcium [cytosol] + H2O [cytosol] -> ADP [cytosol] + Calcium [extracellular space] + H+ [cytosol] + Phosphate [cytosol]
   Genes: k141_8_2

20. Cadmium transport out via ABC system, EC 3.6.3.3, 3.6.3.46
   ATP [cytosol] + Cadmium [cytosol] + H2O [cytosol] -> ADP [cytosol] + Cadmium [extracellular space] + H+ [cytosol] + Phosphate [cytosol]
   Genes: k141_15_124 or k141_17_7

21. Choline transport via ABC system
   ATP [cytosol] + Choline [extracellular space] + H2O [cytosol] -> ADP [cytosol] + Choline [cytosol] + H+ [cytosol] + Phosphate [cytosol]
   Genes: k141_11_25 or k141_16_146

22. COAt
   CoA [extracellular space] <-> CoA [cytosol]

23. Cytosine transport in via proton symport
   Cytosine [extracellular space] + H+ [extracellular space] -> Cytosine [cytosol] + H+ [cytosol]
   Genes: k141_12_108

24. L-cysteine transport via ABC system, EC 3.6.3.21
   ATP [cytosol] + L-Cysteine [extracellular space] + H2O [cytosol] -> ADP [cytosol] + L-Cysteine [cytosol] + H+ [cytosol] + Phosphate [cytosol]
   Genes: k141_12_6 or k141_16_186 or k141_16_301 or k141_16_418 or k141_16_419 or (k141_16_301 and k141_16_302 and k141_16_303)

25. D-alanine transport via proton symport
   D-Alanine [extracellular space] + H+ [extracellular space] -> D-Alanine [cytosol] + H+ [cytosol]
   Genes: k141_15_91 or k141_15_99

26. Dextrin transport in via proton symport
   Dextrin [extracellular space] + H+ [extracellular space] -> Dextrin [cytosol] + H+ [cytosol]

27. Dipeptide transport via ABC system  ala asp
   Ala L asp L [extracellular space] + ATP [cytosol] + H2O [cytosol] -> ADP [cytosol] + Ala L asp L [cytosol] + H+ [cytosol] + Phosphate [cytosol]
   Genes: k141_11_42 and k141_11_68

28. Dipeptide transport via ABC system  gly glu
   ATP [cytosol] + Gly glu L [extracellular space] + H2O [cytosol] -> ADP [cytosol] + Gly glu L [cytosol] + H+ [cytosol] + Phosphate [cytosol]
   Genes: k141_11_42 and k141_11_68

29. Dipeptide transport via ABC system  met ala
   ATP [cytosol] + H2O [cytosol] + Met L ala L C8H16N2O3S [extracellular space] -> ADP [cytosol] + H+ [cytosol] + Met L ala L C8H16N2O3S [cytosol] + Phosphate [cytosol]
   Genes: k141_11_42 and k141_11_68

30. Dipeptide transport via ABC system  gly asp
   ATP [cytosol] + Gly asp L [extracellular space] + H2O [cytosol] -> ADP [cytosol] + Gly asp L [cytosol] + H+ [cytosol] + Phosphate [cytosol]
   Genes: k141_11_42 and k141_11_68

31. Dipeptide transport via ABC system  gly pro L
   ATP [cytosol] + Gly pro L C7H12N2O3 [extracellular space] + H2O [cytosol] -> ADP [cytosol] + Gly pro L C7H12N2O3 [cytosol] + H+ [cytosol] + Phosphate [cytosol]
   Genes: k141_11_42 and k141_11_68

32. Dipeptide transport via ABC system  cgly
   ATP [cytosol] + Cys Gly [extracellular space] + H2O [cytosol] -> ADP [cytosol] + Cys Gly [cytosol] + H+ [cytosol] + Phosphate [cytosol]
   Genes: k141_11_42 and k141_11_68

33. Dipeptide transport via ABC system  ala glu
   Ala L glu L [extracellular space] + ATP [cytosol] + H2O [cytosol] -> ADP [cytosol] + Ala L glu L [cytosol] + H+ [cytosol] + Phosphate [cytosol]
   Genes: k141_11_42 and k141_11_68

34. Dipeptide transport via ABC system  gly asn
   ATP [cytosol] + Gly asn L [extracellular space] + H2O [cytosol] -> ADP [cytosol] + Gly asn L [cytosol] + H+ [cytosol] + Phosphate [cytosol]
   Genes: k141_11_42 and k141_11_68

35. 5-Deoxy-D-ribose transport by diffusion
   5'-deoxyribose [cytosol] -> 5'-deoxyribose [extracellular space]

36. D-serine transport via proton symport
   H+ [extracellular space] + D-Serine [extracellular space] -> H+ [cytosol] + D-Serine [cytosol]
   Genes: k141_15_91 or k141_15_99

37. 1-deoxy-d-xyluose transport
   1-deoxy-D-xylulose [extracellular space] <-> 1-deoxy-D-xylulose [periplasm]

38. Iron (II) transport via ABC system
   ATP [cytosol] + Fe2+ [extracellular space] + H2O [cytosol] -> ADP [cytosol] + Fe2+ [cytosol] + H+ [cytosol] + Phosphate [cytosol]
   Genes: k141_10_22 or k141_16_314 or k141_16_375

39. Iron (III) transport via ABC system, EC 3.6.3.30
   ATP [cytosol] + Iron (Fe3+) [extracellular space] + H2O [cytosol] -> ADP [cytosol] + Iron (Fe3+) [cytosol] + H+ [cytosol] + Phosphate [cytosol]
   Genes: k141_11_25 or k141_12_14 or k141_12_263 or k141_16_209 or k141_20_5

40. Ferric iron uptake, plasma membrane
   Iron (Fe3+) [extracellular space] <-> Iron (Fe3+) [cytosol]
   Genes: k141_15_81

41. Iron  III  dicitrate transport via ABC system
   ATP [cytosol] + 2 Citrate [extracellular space] + Iron (Fe3+) [extracellular space] + H2O [cytosol] -> ADP [cytosol] + 2 Citrate [cytosol] + Iron (Fe3+) [cytosol] + H+ [cytosol] + Phosphate [cytosol]
   Genes: k141_16_314

42. D-fructose transport via PEP:Pyr PTS
   D-Fructose [extracellular space] + Phosphoenolpyruvate [cytosol] -> D-Fructose 1-phosphate [cytosol] + Pyruvate [cytosol]
   Genes: k141_12_308

43. Galactitol transport via PEP:Pyr PTS
   Galactitol [extracellular space] + Phosphoenolpyruvate [cytosol] -> Galactitol 1-phosphate [cytosol] + Pyruvate [cytosol]
   Genes: k141_12_308

44. D-galactose transport via ABC system, EC 3.6.3.17
   ATP [cytosol] + D-Galactose [extracellular space] + H2O [cytosol] -> ADP [cytosol] + D-Galactose [cytosol] + H+ [cytosol] + Phosphate [cytosol]
   Genes: k141_16_407 or k141_19_48

45. D galactose transport in via proton symport
   D-Galactose [extracellular space] + H+ [extracellular space] -> D-Galactose [cytosol] + H+ [cytosol]
   Genes: k141_19_37

46. D-glucosamine transport via PEP:Pyr PTS
   D-Glucosamine [extracellular space] + Phosphoenolpyruvate [cytosol] -> D-Glucosamine 6-phosphate [cytosol] + Pyruvate [cytosol]
   Genes: k141_12_114 or k141_12_308

47. D gluconate transport via proton symport
   D Gluconate [extracellular space] + H+ [extracellular space] -> D Gluconate [cytosol] + H+ [cytosol]
   Genes: k141_12_281

48. D-gluconate transport via proton symport, reversible
   D-Gluconate [extracellular space] + H+ [extracellular space] -> D-Gluconate [cytosol] + H+ [cytosol]
   Genes: k141_12_281

49. D-glucose transport via ABC system, EC 3.6.3.17
   ATP [cytosol] + D-Glucose [extracellular space] + H2O [cytosol] -> ADP [cytosol] + D-Glucose [cytosol] + H+ [cytosol] + Phosphate [cytosol]
   Genes: k141_19_48 or (k141_15_5 and k141_19_59) or (k141_15_51 and k141_8_11) or (k141_15_5 and k141_19_41 and k141_19_59 and k141_8_11)

50. D-glucose transport via PEP:Pyr PTS
   D-Glucose [extracellular space] + Phosphoenolpyruvate [cytosol] -> D-Glucose 6-phosphate [cytosol] + Pyruvate [cytosol]
   Genes: k141_12_114 or k141_12_308 or (k141_12_114 and k141_12_308)

51. L-glutamine transport via ABC system, EC 3.6.3.21
   ATP [cytosol] + L-Glutamine [extracellular space] + H2O [cytosol] -> ADP [cytosol] + L-Glutamine [cytosol] + H+ [cytosol] + Phosphate [cytosol]
   Genes: k141_12_6 or k141_16_186 or k141_16_301 or k141_16_418 or k141_16_419 or k141_16_499 or (k141_16_416 and k141_16_499) or (k141_16_418 and k141_16_419) or (k141_12_6 and k141_16_301 and k141_16_302) or (k141_16_415 and k141_16_416 and k141_16_417 and k141_16_512) or (k141_16_418 and k141_16_510 and k141_16_512 and k141_16_513)

52. Glucan transport via ATP transporter
   ATP [cytosol] + Beta-1,3/1,4-glucan (Barley, n=6, Glc beta1->3,4 Glc) [extracellular space] + H2O [cytosol] -> ADP [cytosol] + Beta-1,3/1,4-glucan (Barley, n=6, Glc beta1->3,4 Glc) [cytosol] + H+ [cytosol] + Phosphate [cytosol]
   Genes: k141_16_274

53. Glucan transport via ATP transporter
   ATP [cytosol] + Beta-1,3/1,4-glucan (Barley, n=4, Glc beta1->3,4 Glc) [extracellular space] + H2O [cytosol] -> ADP [cytosol] + Beta-1,3/1,4-glucan (Barley, n=4, Glc beta1->3,4 Glc) [cytosol] + H+ [cytosol] + Phosphate [cytosol]
   Genes: k141_16_274

54. L-glutamate transport via ABC system, EC 3.6.3.21
   ATP [cytosol] + L-Glutamate [extracellular space] + H2O [cytosol] -> ADP [cytosol] + L-Glutamate [cytosol] + H+ [cytosol] + Phosphate [cytosol]
   Genes: k141_12_6 or k141_16_186 or k141_16_301 or k141_16_417 or k141_16_418 or k141_16_419 or (k141_16_418 and k141_16_419)

55. Glycine betaine transport via ABC system
   ATP [cytosol] + Glycine betaine [extracellular space] + H2O [cytosol] -> ADP [cytosol] + Glycine betaine [cytosol] + H+ [cytosol] + Phosphate [cytosol]
   Genes: k141_10_68 or k141_11_25 or k141_16_146 or (k141_10_108 and k141_10_109) or (k141_10_109 and k141_10_68)

56. Sn-Glycerol 3-phosphate transport via ABC system, EC 3.6.3.20
   ATP [cytosol] + Glycerol 3-phosphate [extracellular space] + H2O [cytosol] -> ADP [cytosol] + Glycerol 3-phosphate [cytosol] + H+ [cytosol] + Phosphate [cytosol]
   Genes: (k141_12_45 and k141_15_5 and k141_8_11) or (k141_15_5 and k141_15_53 and k141_19_10)

57. Glycine transport via ABC system
   ATP [cytosol] + Glycine [periplasm] + H2O [cytosol] -> ADP [cytosol] + Glycine [cytosol] + H+ [cytosol] + Phosphate [cytosol]
   Genes: (k141_12_7 and k141_16_417 and k141_16_512) or (k141_12_29 and k141_12_30 and k141_12_31 and k141_12_32)

58. Glutathione transport
   ATP [cytosol] + Reduced glutathione [extracellular space] + H2O [cytosol] -> ADP [cytosol] + Reduced glutathione [cytosol] + H+ [cytosol] + Phosphate [cytosol]
   Genes: k141_11_68 or (k141_11_40 and k141_11_68) or (k141_16_301 and k141_16_303) or (k141_16_301 and k141_16_418) or (k141_11_39 and k141_11_40 and k141_11_68)

59. H2s transport (diffusion)
   Hydrogen sulfide [cytosol] <-> Hydrogen sulfide [extracellular space]
   Genes: none (spontaneous)

60. L-histidine transport via ABC system, EC 3.6.3.21
   ATP [cytosol] + H2O [cytosol] + L-Histidine [extracellular space] -> ADP [cytosol] + H+ [cytosol] + L-Histidine [cytosol] + Phosphate [cytosol]
   Genes: k141_12_6 or k141_16_186 or k141_16_301 or k141_16_414 or k141_16_418 or k141_16_419

61. L histidine reversible transport via proton symport
   H+ [extracellular space] + L-Histidine [extracellular space] -> H+ [cytosol] + L-Histidine [cytosol]
   Genes: k141_6_131

62. Hydroxymethl pyrimidine phosphate ABC transport
   4-Amino-5-hydroxymethyl-2-methylpyrimidine [extracellular space] + ATP [cytosol] + H2O [cytosol] -> 4-Amino-5-hydroxymethyl-2-methylpyrimidine [cytosol] + ADP [cytosol] + H+ [cytosol] + Phosphate [cytosol]
   Genes: k141_10_61 and k141_10_62

63. L-isoleucine transport via ABC system
   ATP [cytosol] + H2O [cytosol] + L-Isoleucine [extracellular space] -> ADP [cytosol] + H+ [cytosol] + L-Isoleucine [cytosol] + Phosphate [cytosol]
   Genes: k141_12_6 or k141_16_186 or k141_16_301 or k141_16_418 or k141_16_419 or (k141_12_29 and k141_12_30 and k141_12_31 and k141_12_32)

64. L isoleucine reversible transport via proton symport
   H+ [extracellular space] + L-Isoleucine [extracellular space] -> H+ [cytosol] + L-Isoleucine [cytosol]
   Genes: k141_16_350 or (k141_16_349 and k141_16_350)

65. Myo-Inositol transport (transport mechanism unknown - evidence from biolog data)
   Myo-Inositol [extracellular space] <-> Myo-Inositol [cytosol]

66. Inositol transport in via ABC transport
   ATP [cytosol] + H2O [cytosol] + Myo-Inositol [extracellular space] -> ADP [cytosol] + H+ [cytosol] + Myo-Inositol [cytosol] + Phosphate [cytosol]
   Genes: k141_19_60 and k141_8_11

67. Inositol transport in via proton symport
   H+ [extracellular space] + Myo-Inositol [extracellular space] -> H+ [cytosol] + Myo-Inositol [cytosol]
   Genes: k141_11_49

68. Lactose transport via ABC system (import)
   ATP [cytosol] + H2O [cytosol] + Lactose [extracellular space] -> ADP [cytosol] + H+ [cytosol] + Lactose [cytosol] + Phosphate [cytosol]
   Genes: (k141_12_44 and k141_19_10) or (k141_15_5 and k141_19_59)

69. Cysteate transport via ABC system
   L-Cysteate [extracellular space] + ATP [cytosol] + H2O [cytosol] -> L-Cysteate [cytosol] + ADP [cytosol] + H+ [cytosol] + Phosphate [cytosol]
   Genes: k141_12_57

70. L-leucine transport via ABC system
   ATP [cytosol] + H2O [cytosol] + L-Leucine [extracellular space] -> ADP [cytosol] + H+ [cytosol] + L-Leucine [cytosol] + Phosphate [cytosol]
   Genes: k141_12_6 or k141_16_186 or k141_16_301 or k141_16_418 or k141_16_419 or (k141_12_29 and k141_12_30 and k141_12_31 and k141_12_32)

71. L leucine reversible transport via proton symport
   H+ [extracellular space] + L-Leucine [extracellular space] -> H+ [cytosol] + L-Leucine [cytosol]
   Genes: k141_16_350 or k141_16_520 or (k141_16_349 and k141_16_350)

72. Lipoate transport via proton symport
   H+ [extracellular space] + Lipoate [extracellular space] -> H+ [cytosol] + Lipoate [cytosol]
   Genes: k141_17_41

73. Laminoribiose transport via ABC-transporter
   ATP [cytosol] + H2O [cytosol] + Laminaribiose [extracellular space] -> ADP [cytosol] + H+ [cytosol] + Laminaribiose [cytosol] + Phosphate [cytosol]
   Genes: k141_19_48

74. MALTHPabc
   ATP [cytosol] + H2O [cytosol] + Maltoheptaose [extracellular space] -> ADP [cytosol] + H+ [cytosol] + Maltoheptaose [cytosol] + Phosphate [cytosol]
   Genes: k141_15_51 and k141_8_11

75. Maltohexaose transport via ABC system
   ATP [cytosol] + H2O [cytosol] + Maltohexaose [extracellular space] -> ADP [cytosol] + H+ [cytosol] + Maltohexaose [cytosol] + Phosphate [cytosol]
   Genes: k141_15_5 and k141_19_59 and k141_8_11

76. Maltotriose transport via ABC system, EC 3.6.3
   ATP [cytosol] + H2O [cytosol] + Maltotriose [extracellular space] -> ADP [cytosol] + H+ [cytosol] + Maltotriose [cytosol] + Phosphate [cytosol]
   Genes: k141_15_5 or k141_19_48 or (k141_15_5 and k141_19_59 and k141_8_11)

77. Maltose transport via ABC system, EC 3.6.3.19
   ATP [cytosol] + H2O [cytosol] + Maltose [extracellular space] -> ADP [cytosol] + H+ [cytosol] + Maltose [cytosol] + Phosphate [cytosol]
   Genes: k141_15_5 or k141_19_48 or k141_8_11 or (k141_0_7 and k141_19_76) or (k141_15_5 and k141_15_51) or (k141_15_5 and k141_15_6) or (k141_15_5 and k141_19_59) or (k141_15_51 and k141_8_11) or (k141_15_5 and k141_19_41 and k141_19_59 and k141_8_11)

78. Maltose transport via PEP:Pyr PTS
   Maltose [extracellular space] + Phosphoenolpyruvate [cytosol] -> Maltose 6'-phosphate [cytosol] + Pyruvate [cytosol]
   Genes: k141_12_114 or k141_12_308 or (k141_12_114 and k141_12_308)

79. D-Malate transport (transport mechanism unknown - evidence from biolog data)
   D-Malate [extracellular space] <-> D-Malate [cytosol]

80. Mannobiose transport via ABC transporter
   ATP [cytosol] + H2O [cytosol] + Mannobiose (beta-1,4) [extracellular space] -> ADP [cytosol] + H+ [cytosol] + Mannobiose (beta-1,4) [cytosol] + Phosphate [cytosol]
   Genes: k141_11_42

81. D-mannose transport via PEP:Pyr PTS
   D-Mannose [extracellular space] + Phosphoenolpyruvate [cytosol] -> D-Mannose 6-phosphate [cytosol] + Pyruvate [cytosol]
   Genes: k141_12_308 or (k141_12_114 and k141_12_308)

82. Melibiose transport via ABC system (import)
   ATP [cytosol] + H2O [cytosol] + Melibiose [extracellular space] -> ADP [cytosol] + H+ [cytosol] + Melibiose [cytosol] + Phosphate [cytosol]
   Genes: k141_19_48

83. D-methionine transport via ABC system
   ATP [cytosol] + H2O [cytosol] + D-Methionine [extracellular space] -> ADP [cytosol] + H+ [cytosol] + D-Methionine [cytosol] + Phosphate [cytosol]
   Genes: (k141_10_107 and k141_10_109 and k141_16_507) or (k141_10_107 and k141_16_506 and k141_16_507) or (k141_10_109 and k141_16_507 and k141_16_508) or (k141_12_7 and k141_16_301 and k141_16_302 and k141_16_417)

84. L-Methionine S-oxide transport via ABC system
   ATP [cytosol] + H2O [cytosol] + L-Methionine Sulfoxide [extracellular space] -> ADP [cytosol] + H+ [cytosol] + L-Methionine Sulfoxide [cytosol] + Phosphate [cytosol]
   Genes: k141_10_107 and k141_16_506

85. L-Methionine R-oxide transport via ABC system
   ATP [cytosol] + H2O [cytosol] + L-methionine-R-sulfoxide [extracellular space] -> ADP [cytosol] + H+ [cytosol] + L-methionine-R-sulfoxide [cytosol] + Phosphate [cytosol]
   Genes: k141_10_107 and k141_16_506

86. L methionine R oxide transport via ABC system
   ATP [cytosol] + H2O [cytosol] + L methionine R oxide [extracellular space] -> ADP [cytosol] + H+ [cytosol] + L methionine R oxide [cytosol] + Phosphate [cytosol]
   Genes: (k141_10_107 and k141_10_109 and k141_16_507) or (k141_12_7 and k141_16_301 and k141_16_302 and k141_16_417)

87. L methionine S oxide transport via ABC system
   ATP [cytosol] + H2O [cytosol] + L Methionine S oxide [extracellular space] -> ADP [cytosol] + H+ [cytosol] + L Methionine S oxide [cytosol] + Phosphate [cytosol]
   Genes: (k141_10_107 and k141_10_109 and k141_16_507) or (k141_12_7 and k141_16_301 and k141_16_302 and k141_16_417)

88. L-methionine transport via ABC system
   ATP [cytosol] + H2O [cytosol] + L-Methionine [extracellular space] -> ADP [cytosol] + H+ [cytosol] + L-Methionine [cytosol] + Phosphate [cytosol]
   Genes: k141_12_6 or k141_16_186 or k141_16_301 or k141_16_418 or k141_16_419 or (k141_10_107 and k141_10_109) or (k141_10_109 and k141_16_508) or (k141_10_107 and k141_10_109 and k141_16_507) or (k141_10_107 and k141_16_506 and k141_16_507) or (k141_10_109 and k141_16_507 and k141_16_508) or (k141_12_7 and k141_16_301 and k141_16_302 and k141_16_417)

89. Mannitol transport via PEP:Pyr PTS
   D-Mannitol [extracellular space] + Phosphoenolpyruvate [cytosol] -> D-Mannitol 1-phosphate [cytosol] + Pyruvate [cytosol]
   Genes: k141_12_308

90. Methanesulfonate transport via ABC system
   ATP [cytosol] + H2O [cytosol] + Methanesulfonate [extracellular space] -> ADP [cytosol] + H+ [cytosol] + Methanesulfonate [cytosol] + Phosphate [cytosol]
   Genes: k141_12_57

91. Sodium proton antiporter (H:NA is 2)
   2 H+ [extracellular space] + Sodium [cytosol] -> 2 H+ [cytosol] + Sodium [extracellular space]
   Genes: k141_15_97 or (k141_15_97 and k141_16_372)

92. L phenylalanine reversible transport via proton symport
   H+ [extracellular space] + L-Phenylalanine [extracellular space] -> H+ [cytosol] + L-Phenylalanine [cytosol]
   Genes: k141_15_91 or (k141_12_181 and k141_15_99)

93. Phosphate transport via ABC system, EC 3.6.3.27
   ATP [cytosol] + H2O [cytosol] + Phosphate [extracellular space] -> ADP [cytosol] + H+ [cytosol] + 2 Phosphate [cytosol]
   Genes: k141_12_197 or k141_12_198 or k141_12_199 or (k141_12_197 and k141_12_198) or (k141_12_197 and k141_12_199) or (k141_12_197 and k141_12_198 and k141_12_199) or (k141_12_197 and k141_12_198 and k141_12_200) or (k141_12_197 and k141_12_198 and k141_12_199 and k141_12_200)

94. Propanoyl phosphate transport (transport mechanism unknown - evidence from biolog data)
   Propanoyl phosphate [extracellular space] <-> Propanoyl phosphate [cytosol]

95. Diphosphate transport in via ABC system
   ATP [cytosol] + H2O [cytosol] + Diphosphate [extracellular space] -> ADP [cytosol] + H+ [cytosol] + Phosphate [cytosol] + Diphosphate [cytosol]
   Genes: k141_12_197

96. Tripeptide Opp3 transport
   ATP [cytosol] + H2O [cytosol] + Proline-histidine-glutamine tripeptide [extracellular space] -> ADP [cytosol] + H+ [cytosol] + Phosphate [cytosol] + Proline-histidine-glutamine tripeptide [cytosol]
   Genes: k141_11_38 and k141_11_39 and k141_11_40 and k141_16_527

97. L-proline transport via ABC system
   ATP [cytosol] + H2O [cytosol] + L-Proline [extracellular space] -> ADP [cytosol] + H+ [cytosol] + Phosphate [cytosol] + L-Proline [cytosol]
   Genes: k141_11_142 or k141_12_6 or k141_16_186 or k141_16_301 or k141_16_418 or k141_16_419 or (k141_10_108 and k141_10_109) or (k141_10_109 and k141_10_68)

98. Putrescine transport via ABC system, EC 3.6.3.31
   ATP [cytosol] + H2O [cytosol] + Putrescine [extracellular space] -> ADP [cytosol] + H+ [cytosol] + Phosphate [cytosol] + Putrescine [cytosol]
   Genes: k141_12_14 or k141_15_75 or k141_16_256 or (k141_12_14 and k141_15_50) or (k141_16_388 and k141_17_63) or (k141_12_44 and k141_17_64 and k141_8_25)

99. Agmatine/putrescine antiporter (periplasm)
   Agmatine [periplasm] + Putrescine [cytosol] <-> Agmatine [cytosol] + Putrescine [periplasm]
   Genes: k141_15_99

100. Riboflavin transport in via proton symport
   H+ [extracellular space] + Riboflavin C17H20N4O6 [extracellular space] -> H+ [cytosol] + Riboflavin C17H20N4O6 [cytosol]
   Genes: k141_10_74

101. L-Rhamnose transport (transport mechanism unknown - evidence from biolog data)
   L-Rhamnose [extracellular space] <-> L-Rhamnose [cytosol]

102. L-rhamnose transport (ATP-dependent)
   ATP [cytosol] + H2O [cytosol] + L-Rhamnose [extracellular space] -> ADP [cytosol] + H+ [cytosol] + Phosphate [cytosol] + L-Rhamnose [cytosol]
   Genes: k141_11_162 and k141_11_38 and k141_11_39 and k141_11_68

103. Tripeptide transport
   ATP [cytosol] + H2O [cytosol] + Serine-glutamine-glycine tripeptide [extracellular space] -> ADP [cytosol] + H+ [cytosol] + Phosphate [cytosol] + Serine-glutamine-glycine tripeptide [cytosol]
   Genes: k141_11_38 and k141_11_39 and k141_11_40 and k141_16_527

104. L-serine transport via ABC system (periplasm)
   ATP [cytosol] + H2O [cytosol] + L-Serine [periplasm] -> ADP [cytosol] + H+ [cytosol] + Phosphate [cytosol] + L-Serine [cytosol]
   Genes: k141_12_29 and k141_12_30 and k141_12_31 and k141_12_32

105. L serine reversible transport via proton symport
   H+ [extracellular space] + L-Serine [extracellular space] -> H+ [cytosol] + L-Serine [cytosol]
   Genes: k141_15_91 or k141_15_99

106. SKMt2
   H+ [extracellular space] + Shikimate [extracellular space] -> H+ [cytosol] + Shikimate [cytosol]
   Genes: k141_15_106

107. Siderophore Mediated Iron Acquisition: Staphyloferrin A transport via ABC
   ATP [cytosol] + H2O [cytosol] + Iron bound extracellular staphyloferrin B [extracellular space] -> ADP [cytosol] + Fe2+ [cytosol] + H+ [cytosol] + Phosphate [cytosol] + Staphyloferrin B [cytosol]
   Genes: k141_16_314

108. STFRNBt
   Staphyloferrin B [cytosol] -> Staphyloferrin B [extracellular space]

109. Siderophore Mediated Iron Acquisition: Staphyloferrin B transport via ABC
   ATP [cytosol] + H2O [cytosol] + Iron bound extracellular staphyloferrin A [extracellular space] -> ADP [cytosol] + Fe2+ [cytosol] + H+ [cytosol] + Phosphate [cytosol] + Staphyloferrin A [cytosol]
   Genes: k141_16_314

110. Siderophore Mediated Iron Acquisition: Staphyloferrin A export
   ATP [cytosol] + H2O [cytosol] + Staphyloferrin A [cytosol] -> ADP [cytosol] + H+ [cytosol] + Phosphate [cytosol] + Staphyloferrin A [extracellular space]
   Genes: k141_16_314

111. Spermidine transport via ABC system, EC 3.6.3.31
   ATP [cytosol] + H2O [cytosol] + Spermidine [extracellular space] -> ADP [cytosol] + H+ [cytosol] + Phosphate [cytosol] + Spermidine [cytosol]
   Genes: k141_12_14 or k141_15_50 or (k141_16_388 and k141_17_63) or (k141_12_44 and k141_17_64 and k141_8_25)

112. Sucrose ABC transporter (periplasm)
   ATP [cytosol] + H2O [cytosol] + Sucrose [periplasm] -> ADP [cytosol] + H+ [cytosol] + Phosphate [cytosol] + Sucrose [cytosol]
   Genes: k141_0_8 and k141_15_50 and k141_8_11

113. Sucrose transport via PEP:Pyr PTS
   Phosphoenolpyruvate [cytosol] + Sucrose [extracellular space] -> Pyruvate [cytosol] + Sucrose 6-phosphate [cytosol]
   Genes: k141_12_114 or k141_12_308 or (k141_12_114 and k141_12_308)

114. Sulfate transport via ABC system, EC 3.6.3.25
   ATP [cytosol] + H2O [cytosol] + Sulfate [extracellular space] -> ADP [cytosol] + H+ [cytosol] + Phosphate [cytosol] + Sulfate [cytosol]
   Genes: k141_11_102 or k141_11_210 or k141_16_186

115. Sulfur diffusion
   Sulfur [extracellular space] <-> Sulfur [cytosol]
   Genes: none (spontaneous)

116. Tartrate/succinate antiporter
   Succinate [cytosol] + L-tartrate [extracellular space] <-> Succinate [extracellular space] + L-tartrate [cytosol]

117. Taurine transport via ABC system, EC 3.6.3.36
   ATP [cytosol] + H2O [cytosol] + Taurine [extracellular space] -> ADP [cytosol] + H+ [cytosol] + Phosphate [cytosol] + Taurine [cytosol]
   Genes: k141_10_61 or k141_12_57 or k141_16_146

118. Thiamine transport via ABC system
   ATP [cytosol] + H2O [cytosol] + Thiamin [extracellular space] -> ADP [cytosol] + H+ [cytosol] + Phosphate [cytosol] + Thiamin [cytosol]
   Genes: k141_10_61 and k141_10_62

119. L threonine reversible transport via proton symport
   H+ [extracellular space] + L-Threonine [extracellular space] -> H+ [cytosol] + L-Threonine [cytosol]
   Genes: k141_15_91

120. Trehalose  transport via ABC system
   ATP [cytosol] + H2O [cytosol] + Trehalose [extracellular space] -> ADP [cytosol] + H+ [cytosol] + Phosphate [cytosol] + Trehalose [cytosol]
   Genes: k141_15_5 or (k141_15_51 and k141_8_11)

121. Trehalose transport via PEP:Pyr PTS, EC 2.7.1.69
   Phosphoenolpyruvate [cytosol] + Trehalose [extracellular space] -> Pyruvate [cytosol] + Alpha,alpha'-Trehalose 6-phosphate [cytosol]
   Genes: k141_12_308 or (k141_12_114 and k141_12_308)

122. L tryptophan reversible transport via proton symport
   H+ [extracellular space] + L-Tryptophan [extracellular space] -> H+ [cytosol] + L-Tryptophan [cytosol]
   Genes: k141_15_91 or k141_15_99

123. Thiosulfate transport via ABC system, EC 3.6.3.25
   ATP [cytosol] + H2O [cytosol] + Thiosulfate [extracellular space] -> ADP [cytosol] + H+ [cytosol] + Phosphate [cytosol] + Thiosulfate [cytosol]
   Genes: k141_11_210

124. L tyrosine reversible transport via proton symport
   H+ [extracellular space] + L-Tyrosine [extracellular space] -> H+ [cytosol] + L-Tyrosine [cytosol]
   Genes: k141_15_91 or k141_15_99

125. Urate permease
   H+ [extracellular space] + Urate [extracellular space] -> H+ [cytosol] + Urate [cytosol]
   Genes: k141_16_214 or k141_16_279

126. Uracil transport in via proton symport
   H+ [extracellular space] + Uracil [extracellular space] -> H+ [cytosol] + Uracil [cytosol]
   Genes: k141_12_108 or k141_16_214 or k141_16_365

127. L-valine transport via ABC system
   ATP [cytosol] + H2O [cytosol] + L-Valine [extracellular space] -> ADP [cytosol] + H+ [cytosol] + Phosphate [cytosol] + L-Valine [cytosol]
   Genes: k141_12_6 or k141_16_186 or k141_16_301 or k141_16_418 or k141_16_419 or (k141_12_29 and k141_12_30 and k141_12_31 and k141_12_32)

128. L valine reversible transport via proton symport
   H+ [extracellular space] + L-Valine [extracellular space] -> H+ [cytosol] + L-Valine [cytosol]
   Genes: k141_16_350 or k141_16_520 or (k141_16_349 and k141_16_350)

129. Xanthine transport in via proton symport
   H+ [extracellular space] + Xanthine [extracellular space] -> H+ [cytosol] + Xanthine [cytosol]
   Genes: k141_16_279

130. Xylotriose ABC transport
   ATP [cytosol] + H2O [cytosol] + Xylotriose [extracellular space] -> ADP [cytosol] + H+ [cytosol] + Phosphate [cytosol] + Xylotriose [cytosol]
   Genes: k141_16_274

131. Oligo-xylan ABC transport
   ATP [cytosol] + H2O [cytosol] + Xylan (4 backbone units, 1 glcur side chain) [extracellular space] -> ADP [cytosol] + H+ [cytosol] + Phosphate [cytosol] + Xylan (4 backbone units, 1 glcur side chain) [cytosol]
   Genes: k141_16_274 or (k141_11_38 and k141_11_39 and k141_11_68 and k141_16_531)

132. Xylobiose ABC transport
   ATP [cytosol] + H2O [cytosol] + Xylobiose [extracellular space] -> ADP [cytosol] + H+ [cytosol] + Phosphate [cytosol] + Xylobiose [cytosol]
   Genes: k141_16_274

133. D-xylose transport via ABC system
   ATP [cytosol] + H2O [cytosol] + D-Xylose [extracellular space] -> ADP [cytosol] + H+ [cytosol] + Phosphate [cytosol] + D-Xylose [cytosol]
   Genes: k141_16_274 or k141_16_406 or (k141_11_38 and k141_11_39 and k141_11_68 and k141_16_531)

134. D-xylose transport in via proton symport
   H+ [extracellular space] + D-Xylose [extracellular space] -> H+ [cytosol] + D-Xylose [cytosol]
   Genes: k141_15_6

135. Facilitated diffusion
   Folate [extracellular space] -> Folate [cytosol]
   Genes: k141_10_74

136. Acetoin transport via ABC system
   R Acetoin [extracellular space] + ATP [cytosol] + H2O [cytosol] -> R Acetoin [cytosol] + ADP [cytosol] + H+ [cytosol] + Phosphate [cytosol]
   Genes: k141_16_385 or (k141_10_22 and k141_16_497 and k141_16_499)

137. Acetoin efflux  via ABC system
   R Acetoin [cytosol] + ATP [cytosol] + H2O [cytosol] -> R Acetoin [extracellular space] + ADP [cytosol] + H+ [cytosol] + Phosphate [cytosol]
   Genes: k141_10_22 and k141_16_497 and k141_16_499

138. Cadminum transport out via antiport
   Cadmium [cytosol] + H+ [extracellular space] + Potassium [extracellular space] -> Cadmium [extracellular space] + H+ [cytosol] + Potassium [cytosol]
   Genes: k141_11_94

139. Potassium transport via uniport (facilitated diffusion)
   Potassium [extracellular space] <-> Potassium [cytosol]
   Genes: k141_10_28

140. Ammonium transport out via K+ antiport
   Potassium [cytosol] + Ammonium [extracellular space] -> Potassium [extracellular space] + Ammonium [cytosol]
   Genes: k141_15_62

141. Zinc transport out via antiport
   H+ [extracellular space] + Potassium [extracellular space] + Zinc [cytosol] -> H+ [cytosol] + Potassium [cytosol] + Zinc [extracellular space]
   Genes: k141_11_94

142. Zinc transport via ABC system, EC 3.6.3.5
   ATP [cytosol] + H2O [cytosol] + Zinc [extracellular space] -> ADP [cytosol] + H+ [cytosol] + Phosphate [cytosol] + Zinc [cytosol]
   Genes: k141_15_124 or k141_16_209 or k141_16_314 or k141_20_5 or (k141_16_314 and k141_16_315) or (k141_16_528 and k141_16_530 and k141_16_531)

143. Cobalt (Co+2) transport via diffusion (extracellular to cytoplasm)
   Co2+ [cytosol] <-> Co2+ [extracellular space]
   Genes: k141_16_167

144. Cobalt transport via ABC system
   ATP [cytosol] + Co2+ [extracellular space] + H2O [cytosol] -> ADP [cytosol] + Co2+ [cytosol] + H+ [cytosol] + Phosphate [cytosol]
   Genes: k141_10_74 or k141_16_388 or (k141_10_74 and k141_16_388) or (k141_16_528 and k141_16_530 and k141_16_531)

145. Copper transport via ABC system, EC 3.6.3.4
   ATP [cytosol] + Copper [extracellular space] + H2O [cytosol] -> ADP [cytosol] + Copper [cytosol] + H+ [cytosol] + Phosphate [cytosol]
   Genes: k141_17_7

146. Copper export via ATPase, EC 3.6.3.4
   ATP [cytosol] + Copper [cytosol] + H2O [cytosol] -> ADP [cytosol] + Copper [extracellular space] + H+ [cytosol] + Phosphate [cytosol]
   Genes: k141_17_7

147. Magnesium transport via ABC system, EC 3.6.3.2
   ATP [cytosol] + H2O [cytosol] + Magnesium [extracellular space] -> ADP [cytosol] + H+ [cytosol] + Magnesium [cytosol] + Phosphate [cytosol]
   Genes: k141_11_32 or k141_16_167

148. Magnesium transport in/out via permease (no H+)
   Magnesium [cytosol] <-> Magnesium [extracellular space]
   Genes: k141_16_167

149. Manganese transport via ABC system, EC 3.6.3.35
   ATP [cytosol] + H2O [cytosol] + Manganese [extracellular space] -> ADP [cytosol] + H+ [cytosol] + Manganese [cytosol] + Phosphate [cytosol]
   Genes: k141_16_138 or k141_16_315 or k141_20_5 or (k141_16_313 and k141_16_314)

150. T0034b, EC 3.6.3.35
   ATP [cytosol] + H2O [cytosol] + Manganese [cytosol] -> ADP [cytosol] + H+ [cytosol] + Manganese [extracellular space] + Phosphate [cytosol]
   Genes: k141_16_315

151. Manganese transport in via proton symport
   H+ [extracellular space] + Manganese [extracellular space] -> H+ [cytosol] + Manganese [cytosol]
   Genes: k141_17_109

152. Mn2t
   2 H+ [extracellular space] + Manganese [cytosol] -> 2 H+ [cytosol] + Manganese [extracellular space]
   Genes: k141_17_109

153. Molybdate transport via ABC system, EC 3.6.3.29
   ATP [cytosol] + H2O [cytosol] + Molybdate [extracellular space] -> ADP [cytosol] + H+ [cytosol] + Molybdate [cytosol] + Phosphate [cytosol]
   Genes: k141_19_82 or (k141_12_241 and k141_12_44)

154. T06232b, EC 3.6.3.29
   ATP [cytosol] + H2O [cytosol] + Molybdate [cytosol] -> ADP [cytosol] + H+ [cytosol] + Molybdate [extracellular space] + Phosphate [cytosol]
   Genes: k141_12_241 and k141_12_44

155. Nickel transport via ABC system, EC 3.6.3.24
   ATP [cytosol] + H2O [cytosol] + Nickel [extracellular space] -> ADP [cytosol] + H+ [cytosol] + Nickel [cytosol] + Phosphate [cytosol]
   Genes: k141_11_70 or k141_16_507 or (k141_11_39 and k141_11_40 and k141_16_531) or (k141_16_528 and k141_16_530 and k141_16_531)

156. Nickel transport in/out via permease(noH+)
   Nickel [cytosol] <-> Nickel [extracellular space]

157. D-ribose transport via ABC system, EC 3.6.3.17
   ATP [cytosol] + H2O [cytosol] + D-Ribose [extracellular space] -> ADP [cytosol] + H+ [cytosol] + Phosphate [cytosol] + D-Ribose [cytosol]
   Genes: (k141_15_5 and k141_19_59) or (k141_15_51 and k141_8_11) or (k141_16_404 and k141_16_406) or (k141_16_405 and k141_16_406) or (k141_16_404 and k141_16_406 and k141_16_407) or (k141_16_405 and k141_16_406 and k141_16_407) or (k141_15_5 and k141_19_41 and k141_19_59 and k141_8_11)

158. D ribose transport out via ABC system
   ATP [cytosol] + H2O [cytosol] + D-Ribose [cytosol] -> ADP [cytosol] + H+ [cytosol] + Phosphate [cytosol] + D-Ribose [extracellular space]
   Genes: k141_16_404 and k141_16_406 and k141_16_407

Genes: k141_12_114, k141_12_308, k141_16_385, k141_10_22, k141_16_497, k141_16_499, k141_15_99, k141_12_6, k141_16_186, k141_16_301, k141_16_418, k141_16_419, k141_12_29, k141_12_30, k141_12_31, k141_12_32, k141_13_8, k141_15_6, k141_19_39, k141_12_97, k141_16_417, k141_6_131, k141_10_74, k141_8_2, k141_15_124, k141_17_7, k141_11_94, k141_11_25, k141_16_146, k141_16_167, k141_16_388, k141_16_528, k141_16_530, k141_16_531, k141_12_108, k141_16_302, k141_16_303, k141_15_91, k141_11_42, k141_11_68, k141_16_314, k141_16_375, k141_12_14, k141_12_263, k141_16_209, k141_20_5, k141_15_81, k141_16_407, k141_19_48, k141_19_37, k141_12_281, k141_15_5, k141_19_59, k141_15_51, k141_8_11, k141_19_41, k141_16_416, k141_16_415, k141_16_512, k141_16_510, k141_16_513, k141_16_274, k141_10_68, k141_10_108, k141_10_109, k141_12_45, k141_15_53, k141_19_10, k141_12_7, k141_11_40, k141_11_39, k141_16_414, k141_10_61, k141_10_62, k141_16_350, k141_16_349, k141_19_60, k141_11_49, k141_10_28, k141_12_44, k141_12_57, k141_16_520, k141_17_41, k141_0_7, k141_19_76, k141_10_107, k141_16_507, k141_16_506, k141_16_508, k141_11_32, k141_16_138, k141_16_315, k141_16_313, k141_17_109, k141_19_82, k141_12_241, k141_15_97, k141_16_372, k141_15_62, k141_11_70, k141_12_181, k141_12_197, k141_12_198, k141_12_199, k141_12_200, k141_11_38, k141_16_527, k141_11_142, k141_15_75, k141_16_256, k141_15_50, k141_17_63, k141_17_64, k141_8_25, k141_16_404, k141_16_406, k141_16_405, k141_11_162, k141_15_106, k141_0_8, k141_11_102, k141_11_210, k141_16_214, k141_16_279, k141_16_365

Subsystem: Transport